One subsystem of SRR9220252.asm1 (Gibbons-Lab/2021_microbiome_course_data), a genome-scale metabolic model of an organism or community that the file does not name: 13 reactions and 17 genes.
The model file names no subsystems; reactions are grouped by the subsystem or pathway that their identifiers have in BiGG, VMH, KEGG or MetaCyc, so a group may be only a fragment of its pathway.

1. ATP synthase (four protons for one ATP) (periplasm), EC 3.6.3.14
   ADP [cytosol] + 4 H+ [periplasm] + Phosphate [cytosol] <-> ATP [cytosol] + H2O [cytosol] + 3 H+ [cytosol]
   Genes: (k141_6_48 and k141_6_49 and k141_6_50) or (k141_6_48 and k141_6_50 and k141_6_54) or (k141_6_48 and k141_6_49 and k141_6_50 and k141_6_54)

2. Calcium transport via ABC system, EC 3.6.3.8
   ATP [cytosol] + Calcium [extracellular space] + H2O [cytosol] -> ADP [cytosol] + Calcium [cytosol] + H+ [cytosol] + Phosphate [cytosol]
   Genes: k141_32_38

3. Cytochrome oxidase bd (menaquinol-8: 2 protons) (periplasm)
   2 H+ [cytosol] + Menaquinol 8 [cytosol] + 0.5 O2 [cytosol] -> H2O [cytosol] + 2 H+ [periplasm] + Menaquinone 8 [cytosol]
   Genes: k141_27_2 and k141_63_45

4. NADH dehydrogenase (ubiquinone-8 )
   H+ + NADH + Ubiquinone-8 -> NAD+ + Ubiquinol-8  (cytosol)
   Genes: k141_77_2

5. NADPH Quinone Reductase (Ubiquinone-8)
   H+ + NADPH + Ubiquinone-8 -> NADP+ + Ubiquinol-8  (cytosol)
   Genes: k141_77_2

6. NAD transhydrogenase, EC 1.6.1.1, 1.6.1.2, 1.6.1.3
   NAD+ + NADPH -> NADH + NADP+  (cytosol)
   Genes: k141_51_13 or (k141_51_11 and k141_51_13) or (k141_51_11 and k141_51_12 and k141_51_13)

7. Polyphosphate kinase
   ATP + Phosphate -> ADP + Diphosphate  (cytosol)
   Genes: k141_20_10 or k141_45_19

8. Polyphosphate kinase
   ATP + Diphosphate -> ADP + Inorganic triphosphate  (cytosol)
   Genes: k141_20_10 or k141_45_19

9. Succinate dehyrdogenase
   FADH2 + Ubiquinone-8 -> FAD + Ubiquinol-8  (cytosol)
   Genes: k141_38_41

10. Succinate dehydrogenase (irreversible)
   Ubiquinone-8 + Succinate -> Fumarate + Ubiquinol-8  (cytosol)
   Genes: k141_38_41

11. Tetrathionate Dehydrogenase ubiquinone 8  periplasm
   Ubiquinol-8 [cytosol] + Tetrathionate [periplasm] -> 2 H+ [periplasm] + Ubiquinone-8 [cytosol] + 2 Thiosulfate [periplasm]

12. NAD(P) transhydrogenase (periplasm), EC 1.6.1.1
   2 H+ [periplasm] + NADH [cytosol] + NADP+ [cytosol] -> 2 H+ [cytosol] + NAD+ [cytosol] + NADPH [cytosol]
   Genes: k141_51_11 and k141_51_13

13. Thioredoxin reductase (NADPH), EC 1.6.4.5, 1.8.1.9
   H+ + NADPH + Oxidized thioredoxin -> NADP+ + Reduced thioredoxin  (cytosol)
   Genes: k141_11_35 or k141_70_23 or k141_73_57 or (k141_70_23 and k141_73_57)

Subsystem: Oxidative Phosphorylation